AGORA 1.03 Lachnospira multipara ATCC 19207: Tyrosine metabolism
Organism: Lachnospira multipara ATCC 19207
4 reactions and 9 genes.

- 3,4-Dihydroxymandelaldehyde + H+ + NADH ⇌ 3,4-Dihydroxyphenylethyleneglycol + NAD+ in the cytosol. 3, 4-Dihydroxyphenylethyleneglycol:NAD+ Oxidoreductase (EC 1.1.1.1), encoded by g.209041.CDS.694 or g.209041.CDS.1795 or g.209041.CDS.1253.
- NAD+ + Prephenate → 3-(4-hydroxyphenyl)pyruvate + CO2 + NADH in the cytosol. prephenate dehydrogenase (EC 1.3.1.12), encoded by g.209041.CDS.1148.
- 2-Oxoglutarate + L-tyrosine ⇌ 3-(4-hydroxyphenyl)pyruvate + L-glutamate(1-) in the cytosol. Tyrosine Transaminase (EC 2.6.1.1, 2.6.1.5, 2.6.1.57), encoded by (g.209041.CDS.1014 or g.209041.CDS.1852 or g.209041.CDS.917 or g.209041.CDS.643) or g.209041.CDS.1014 or (g.209041.CDS.1597 and unknown gene).
- NADP+ + Prephenate → 3-(4-hydroxyphenyl)pyruvate + CO2 + NADPH in the cytosol. PrephenateNADP+ oxidoreductase(decarboxylating) (EC 1.3.1.13), encoded by g.209041.CDS.1148.

Genes: g.209041.CDS.694, g.209041.CDS.1795, g.209041.CDS.1253, g.209041.CDS.1148, g.209041.CDS.1014, g.209041.CDS.1852, g.209041.CDS.917, g.209041.CDS.643, g.209041.CDS.1597